Path2Models BMID000000140966: Aminobenzoate degradation
Organism: Chloroflexus aurantiacus (strain ATCC 29366 / DSM 635 / J-10-fl)
6 reactions and 12 genes.
The model assigns no subsystems; reactions are grouped by the KEGG pathway of their KEGG reaction, so a group may be only a fragment of its pathway. Arrows are two-way because the pipeline did not curate directions.

reaction | equation | compartment | EC | gene rule | PMID
(S)-3-Hydroxybutanoyl-CoA hydro-lyase | H2O + crotonoyl-CoA(4-) ⇌ (S)-3-hydroxybutanoyl-CoA(4-) | intracellular | 4.2.1.-, 4.2.1.116, 4.2.1.17, 4.2.1.55 | Caur_0101 or MetaCyc_GIXU_102_MONOMER or MetaCyc_GIXU_1366_MONOMER or MetaCyc_GIXU_1586_MONOMER or MetaCyc_GIXU_3685_MONOMER | -
4-Nitrophenyl phosphate phosphohydrolase | H2O + 4-nitrophenyl phosphate ⇌ H(+) + 4-nitrophenolate + phosphate | intracellular | 3.1.3.1, 3.1.3.2, 3.1.3.41 | Caur_2536 or Caur_2026 | -
Anthranilate,NADH:oxygen oxidoreductase (1,2-hydroxylating, deaminating, decarboxylating) | 3 H(+) + NADH(2-) + anthranilate + dioxygen ⇌ CO(2) + NH4(+) + catechol + NAD(+) | intracellular | 1.14.12.1 | Caur_0704 or Caur_3486 | -
Anthranilate,NADPH:oxygen oxidoreductase (1,2-hydroxylating, deaminating, decarboxylating) | 3 H(+) + anthranilate + dioxygen + NADPH ⇌ CO(2) + NH4(+) + catechol + NADP(+) | intracellular | 1.14.12.1 | Caur_0704 or Caur_3486 | -
Acylamide aminohydrolase | H2O + benzamide ⇌ NH4(+) + benzoate | intracellular | 3.5.1.13, 3.5.1.4, 3.5.5.1 | Caur_0592 or Caur_1600 | -
Benzoyl phosphate phosphohydrolase | H2O + Benzoyl phosphate ⇌ 2 H(+) + benzoate + phosphate | intracellular | 3.6.1.7 | Caur_3593 | -

Genes: Caur_0101, MetaCyc_GIXU_102_MONOMER, MetaCyc_GIXU_1366_MONOMER, MetaCyc_GIXU_1586_MONOMER, MetaCyc_GIXU_3685_MONOMER, Caur_2536, Caur_2026, Caur_0704, Caur_3486, Caur_3593, Caur_0592, Caur_1600